JX_bin_10_pep (JianfengLiu1/Biohydrogen_GEMs_iMeta), a genome-scale metabolic model of an organism or community that the file does not name: subsystems with one or two reactions
The model file names no subsystems; reactions are grouped by the subsystem or pathway that their identifiers have in BiGG, VMH, KEGG or MetaCyc, so a group may be only a fragment of its pathway.

Lysine biosynthesis
- Acetyl-CoA + 2-Oxoglutarate + H2O + 2 H+ <=> CoA + 2 Hydroxybutane 1 2 4 tricarboxylate C7H7O7 in the cytosol. AACT, encoded by JX_bin_10_GM001322.

Alternate Carbon, Butanediol Metabolism
- R Acetoin + CoA + NAD+ => Acetaldehyde + Acetyl-CoA + H+ + NADH in the cytosol. Acetoin dehydrogenase, encoded by JX_bin_10_GM000240.

Purine metabolism (De novo)
- 5-amino-1-(5-phospho-D-ribosyl)imidazole + ATP + CO2 + H2O => 5-amino-1-(5-phospho-D-ribosyl)imidazole-4-carboxylate + ADP + 2 H+ + Phosphate in the cytosol. Phosphoribosylaminoimidazole carboxylase  ATP dependent, encoded by JX_bin_10_GM001191.

Phenylalanine, tyrosine and tryptophan biosynthesis
- Chorismate + Ammonium => Anthranilate + H2O + H+ + Pyruvate in the cytosol. Anthranilate synthase 2 (EC 4.1.3.27), encoded by JX_bin_10_GM000534.
- 4-Hydroxyphenylacetate + H+ => CO2 + 4-methylphenol in the cytosol. HPH4CL, encoded by JX_bin_10_GM000264.

Sulfur metabolism
- Adenosine 5'-phosphosulfate + Reduced thioredoxin => AMP + 2 H+ + Sulfite + Oxidized thioredoxin in the cytosol. Adenosine 5'-phosphosulfate reductase; (EC 1.8.4.10), encoded by JX_bin_10_GM000474.

Aromatic Compound degradation
- CoA + 4 H+ + O-Succinylbenzoyl-CoA <=> Benzoyl-CoA + Succinyl-CoA in the cytosol. Benzoylsuccinyl-CoA thiolase, no gene assigned.
- Benzoate + 4 H+ + Succinyl-CoA <=> Benzoyl-CoA + Succinate in the cytosol. Succinyl:benzoate CoA transferase, no gene assigned.

ROS Detoxification
- 2 Hydrogen peroxide => 2 H2O + O2 in the cytosol. Catalase (EC 1.11.1.21, 1.11.1.6), encoded by JX_bin_10_GM000439.

Nitrogen metabolism
- ATP + CO2 + Ammonium <=> ADP + Carbamoyl phosphate + 2 H+ in the cytosol. Carbamate kinase (EC 2.7.2.2), no gene assigned.
- 2 H+ [periplasm] + 3 Menaquinol 8 [cytosol] + Nitrite [periplasm] => 2 H2O [periplasm] + 3 Menaquinone 8 [cytosol] + Ammonium [periplasm]. Nitrite Reductase (Menaquinole-8, periplasm), no gene assigned.

PEP-dependent transporter
- Cellobiose [extracellular space] + 2 H+ [cytosol] + Phosphoenolpyruvate [cytosol] => Cellobiose 6 phosphate C12H21O14P [cytosol] + Pyruvate [cytosol]. CELLBpts_2, no gene assigned.
- Phosphoenolpyruvate [cytosol] + D-Sorbitol [extracellular space] => Pyruvate [cytosol] + D-Sorbitol 6-phosphate [cytosol]. D-sorbitol transport via PEP:Pyr PTS, encoded by JX_bin_10_GM000774.

Heavy Metal Tolerance
- Copper [cytosol] + H+ [periplasm] + Potassium [periplasm] => Copper [periplasm] + H+ [cytosol] + Potassium [cytosol]. Copper  Cu2  transport out via proton antiport  periplasm, no gene assigned.

Fatty Acid Metabolism
- ATP + 9 CoA + 8 FAD + 8 H2O + 8 NAD+ + Octadecanoate (n-C18:0) => 9 Acetyl-CoA + AMP + 8 FADH2 + 8 H+ + 8 NADH + Diphosphate in the cytosol. Fatty acid oxidation (octadecanoate), no gene assigned.
- 3 H+ + Malonyl CoA + 2 NADPH + Tetradecanoate (n-C14:0) => CO2 + CoA + H2O + Hexadecanoate (n-C16:0) + 2 NADP+ in the cytosol. Fatty acid synthase  n C160 (EC 2.3.1.85), no gene assigned.

Iron uptake and metabolism
- Iron (Fe3+) + Pyoverdine P putida specific <=> Ferrypyoverdine P putida KT2440 specific in the extracellular space. Ferripyoverdine complex formation  P putida KT2440 specific, spontaneous (no gene).

Cholesterol metabolism
- Farnesyl diphosphate + Isopentenyl diphosphate => Geranylgeranyl diphosphate + Diphosphate in the cytosol. Farnesyltranstransferase (EC 2.5.1.29), encoded by JX_bin_10_GM001457.

Galactose metabolism
- Beta D-Galactose => D-Galactose in the cytosol. Aldose 1-epimerase (galactose) (EC 5.1.3.3), encoded by JX_bin_10_GM001353.
- Alpha-D-Galactose 1-phosphate + H+ + UTP <=> Diphosphate + UDPgalactose in the cytosol. Galactose 1 phosphate uridylyltransferase (EC 2.7.7.10, 2.7.7.64), encoded by JX_bin_10_GM000488.

Glycine, serine and threonine metabolism
- Glycine + H+ + Lipoylprotein S2X => S Aminomethyldihydrolipoylprotein CH6NS2X + CO2 in the cytosol. Glycine-cleavage complex (EC 1.4.4.2), encoded by JX_bin_10_GM000111 or (JX_bin_10_GM000111 and JX_bin_10_GM000240).

One carbon pool by folate
- S Aminomethyldihydrolipoylprotein CH6NS2X + 5,6,7,8-Tetrahydrofolate => Dihydrolipolprotein H2S2X + 5,10-Methylenetetrahydrofolate + Ammonium in the cytosol. Glycine cleavage complex (EC 2.1.2.10), encoded by JX_bin_10_GM000111.

Terpenoid backbone biosynthesis
- Geranylgeranyl diphosphate + Isopentenyl diphosphate => All trans Pentaprenyl diphosphate + Diphosphate in the cytosol. Geranylgeranyltranstransferase (EC 2.5.1.81), encoded by JX_bin_10_GM001457.
- Isopentenyl diphosphate + All trans Pentaprenyl diphosphate => All trans Hexaprenyl diphosphate + Diphosphate in the cytosol. Trans pentaprenyltranstransferase (EC 2.5.1.-), no gene assigned.

Glucan Metabolism
- Beta-1,3/1,4-glucan (Barley, n=4, Glc beta1->3,4 Glc) + 3 H2O => 4 D-Glucose in the cytosol. Glucan hydrolysis by beta-1,4- and beta-1,3 glucosidase, encoded by JX_bin_10_GM000277 or JX_bin_10_GM000485.
- Beta-1,3/1,4-glucan (Barley, n=6, Glc beta1->3,4 Glc) + 5 H2O => 6 D-Glucose in the cytosol. Glucan hydrolysis by beta-1,4- and beta-1,3 glucosidase, encoded by JX_bin_10_GM000277 or JX_bin_10_GM000485.

Glyoxylate and dicarboxylate metabolism
- (R)-3-Hydroxybutyryl-CoA <=> Crotonoyl-CoA + H2O in the cytosol. (3R)-3-Hydroxybutanoyl-CoA hydro-lyase (EC 4.2.1.55), encoded by JX_bin_10_GM000250 or JX_bin_10_GM001321.
- Glyoxylate + L-Serine <=> Glycine + Hydroxypyruvate in the cytosol. Serine-glyoxilate aminotransferase (EC 2.6.1.45), no gene assigned.

Teichoic acid biosynthesis
- All trans Hexaprenyl diphosphate + Isopentenyl diphosphate => All-trans-Heptaprenyl diphosphate + Diphosphate in the cytosol. Trans-hexaprenyltranstransferase (EC 2.5.1.-), no gene assigned.

Citrate cycle (TCA cycle)
- Isocitrate + NAD+ <=> 2-Oxoglutarate + CO2 + NADH in the cytosol. Isocitrate dehydrogenase (NAD) (EC 1.1.1.286, 1.1.1.41), encoded by JX_bin_10_GM001324.

Amino acid metabolism: Valine, Leucine and Isoleucine biosynthesis
- (S)-2-Aceto-2-hydroxybutanoate => (R)-3-Hydroxy-3-methyl-2-oxopentanoate in the cytosol. Ketol-acid reductoisomerase, encoded by JX_bin_10_GM001045.
- (R)-3-Hydroxy-3-methyl-2-oxopentanoate + H+ + NADPH => (R)-2,3-Dihydroxy-3-methylpentanoate + NADP+ in the cytosol. Ketol-acid reductoisomerase, (R)-2,3-Dihydroxy-3-methylpentanoate forming, encoded by JX_bin_10_GM001045.

Fatty acid elongation
- Acetyl-CoA + 20 H+ + 7 Malonyl CoA + 14 NADPH => 7 CO2 + 8 CoA + 6 H2O + Hexadecanoate (n-C16:0) + 14 NADP+ in the cytosol. B-ketoacyl synthetase (palmitate, n-C16:0) (EC 2.3.1.41, 2.3.1.85), encoded by (JX_bin_10_GM000564 and JX_bin_10_GM000566 and JX_bin_10_GM000567) or (JX_bin_10_GM000564 and JX_bin_10_GM000566 and JX_bin_10_GM000567 and JX_bin_10_GM001283).

Channel-type facilitator
- H+ [extracellular space] + Potassium [cytosol] => H+ [cytosol] + Potassium [extracellular space]. Potassium transport out via proton antiport, encoded by JX_bin_10_GM001291.
- Zinc [extracellular space] => Zinc [cytosol]. Cation Diffusion Facilitator (Cdf) Tcdb:2.A.4.2.3, encoded by JX_bin_10_GM000231 or JX_bin_10_GM001251.

Laminarine Metabolism
- H2O + Laminaribiose => 2 D-Glucose in the cytosol. Laminaribiase, encoded by JX_bin_10_GM000277 or JX_bin_10_GM000485.

Cysteine and methionine metabolism
- L-Methionine <=> D-Methionine in the cytosol. METRR, no gene assigned.

Oxidoreduction of electron transfer metabolites
- 4.5 H+ [cytosol] + NADH [cytosol] + Ubiquinone-8 [cytosol] => 3.5 H+ [extracellular space] + NAD+ [cytosol] + Ubiquinol-8 [cytosol]. NADH dehydrogenase (ubiquinone-8 & 3.5 protons) (EC 1.6.5.3), encoded by JX_bin_10_GM000208.

Nitrite metabolism
- Reduced ferredoxin + 2 H+ + Nitrate => Oxidized ferredoxin + H2O + Nitrite in the cytosol. NAR_syn_2, no gene assigned.

Other
- H+ + Ammonia <=> Ammonium in the cytosol. Ammomnium proton dissociation, spontaneous (no gene).

Biomass and maintenance functions
- ATP + H2O => ADP + H+ + Phosphate in the cytosol. Nucleoside-triphosphatase (ATP) (EC 3.6.1.15, 3.6.1.3, 3.6.1.5, 3.6.1.8, 3.6.3.1, 3.6.3.10, 3.6.3.11, 3.6.3.12, 3.6.3.14, 3.6.3.15, 3.6.3.16, 3.6.3.17, 3.6.3.18, 3.6.3.19, 3.6.3.2, 3.6.3.20, 3.6.3.21, 3.6.3.22, 3.6.3.23, 3.6.3.24, 3.6.3.25, 3.6.3.26, 3.6.3.27, 3.6.3.28, 3.6.3.29, 3.6.3.3, 3.6.3.30, 3.6.3.31, 3.6.3.32, 3.6.3.33, 3.6.3.34, 3.6.3.35, 3.6.3.36, 3.6.3.37, 3.6.3.38, 3.6.3.39, 3.6.3.4, 3.6.3.40, 3.6.3.41, 3.6.3.42, 3.6.3.43, 3.6.3.44, 3.6.3.46, 3.6.3.47, 3.6.3.48, 3.6.3.49, 3.6.3.5, 3.6.3.50, 3.6.3.51, 3.6.3.52, 3.6.3.53, 3.6.3.54, 3.6.3.6, 3.6.3.7, 3.6.3.8, 3.6.3.9, 3.6.4.1, 3.6.4.10, 3.6.4.11, 3.6.4.12, 3.6.4.13, 3.6.4.2, 3.6.4.3, 3.6.4.4, 3.6.4.5, 3.6.4.6, 3.6.4.7, 3.6.4.8, 3.6.4.9), encoded by JX_bin_10_GM001065 or JX_bin_10_GM001111.
- ATP + H2O => ADP + H+ + Phosphate in the cytosol. ATP maintenance requirement (EC 3.6.1.15, 3.6.1.3, 3.6.1.5), no gene assigned.

Stickland Reaction
- (S)-3-Methyl-2-oxopentanoate + CoA + 4 H+ + NAD+ => CO2 + 2-methylbutanoyl-CoA + NADH in the cytosol. OIVD2E, no gene assigned.
- 3-Methyl-2-oxobutanoate + CoA + Oxidized ferredoxin => CO2 + Reduced ferredoxin + H+ + Isobutyryl-CoA in the cytosol. VOR2bE, encoded by JX_bin_10_GM001333.

Ubiquinone and other terpenoid-quinone biosynthesis
- All-trans-Heptaprenyl diphosphate + Isopentenyl diphosphate => All-trans-Octaprenyl diphosphate + Diphosphate in the cytosol. R05611, no gene assigned.

Central Metabolism
- ATP + Phosphate + Pyruvate => AMP + H+ + Phosphoenolpyruvate + Diphosphate in the cytosol. Pyruvate,phosphate dikinase. (EC 2.7.9.1), encoded by JX_bin_10_GM001013.

Raffinose Metabolism
- H2O + Raffinose => D-Fructose + Melibiose in the cytosol. Raffinose hydrolyzing enzyme (EC 3.2.1.26), encoded by JX_bin_10_GM000793.

Alternate Carbon source
- H2O + Raffinose => D-Fructose + Melibiose in the periplasm. Raffinose hydrolase (EC 3.2.1.26), encoded by JX_bin_10_GM000793.

Alanine, aspartate and glutamate metabolism
- Pyruvate + L-Serine => L-Alanine + Hydroxypyruvate in the cytosol. Serine-pyruvate aminotransferase (EC 2.6.1.51), encoded by JX_bin_10_GM001496.

Folate biosynthesis
- Folate + 2 H+ + 2 NADPH => 2 NADP+ + 5,6,7,8-Tetrahydrofolate in the cytosol. 5,6,7,8-Tetrahydrofolate:NADP+ oxidoreductase (EC 1.5.1.3), no gene assigned.

Thiamine metabolism
- ATP + Thiamin => AMP + H+ + Thiamine diphosphate in the cytosol. Thiamine diphosphokinase (EC 2.7.6.2), encoded by JX_bin_10_GM001068 or JX_bin_10_GM001401.

Aminosugar metabolism
- H2O + UDP-N-acetyl-D-glucosamine <=> N-Acetyl-D-mannosamine + H+ + UDP in the cytosol. UDP-N-acetyl-D-glucosamine 2-epimerase (Hydrolysis) (EC 3.2.1.183, 5.1.3.14, 5.1.3.7), encoded by JX_bin_10_GM001023.
- UDP-N-acetyl-D-glucosamine <=> UDP-N-acetyl-D-galactosamine in the cytosol. UDP-N-acetylglucosamine 4-epimerase (EC 5.1.3.2, 5.1.3.7), no gene assigned.

Cell Wall/Membrane/Envelope Metabolism
- N-Acetyl-D-glucosamine 1-phosphate + UTP + H+ => Diphosphate + UDP-N-acetyl-D-glucosamine in the cytosol. UDP-N-acetylglucosamine diphosphorylase, encoded by JX_bin_10_GM000787.
- Phosphoenolpyruvate + UDP-N-acetyl-D-glucosamine => Phosphate + UDP-N-acetyl-3-O-(1-carboxyvinyl)-D-glucosamine in the cytosol. UDP-N-acetylglucosamine 1-carboxyvinyltransferase, encoded by JX_bin_10_GM001152.

Amino sugar and nucleotide sugar metabolism
- H+ + NADH + UDP-N-acetyl-3-O-(1-carboxyvinyl)-D-glucosamine => NAD+ + UDP-N-acetylmuramate in the cytosol. UAGHD, encoded by JX_bin_10_GM000209.